Chlamydomonas_reinhardtii_SEED_model (Fxe/biomodels): Cutin, suberine and wax biosynthesis
Organism: Chlamydomonas reinhardtii
6 reactions.
The model file names no subsystems; reactions are grouped by the subsystem or pathway that their identifiers have in BiGG, VMH, KEGG or MetaCyc, so a group may be only a fragment of its pathway.

reaction | equation | compartment | EC | gene rule | PMID
rxn16289_c0: Hexadecanoic acid:fatty acid omega-hydroxylase | NADPH + O2 + H+ + Palmitate => H2O + NADP + 16-Hydroxypalmitate | cytosol_0 | 1.14.-.-, 1.14.13.- | unknown gene | -
rxn16289_r0: Hexadecanoic acid:fatty acid omega-hydroxylase | NADPH + O2 + H+ + Palmitate => H2O + NADP + 16-Hydroxypalmitate | endoplasmic_Reticulum_0 | 1.14.-.-, 1.14.13.- | unknown gene | -
rxn16291_c0: cis 9 10 epoxystearate NADPH oxygen oxidoreductase 18 hydroxylating | NADPH + O2 + H+ + 8-(3-octyloxiran-2-yl)octanoate => H2O + NADP + 18,9(10)-HEpSTA(1-) | cytosol_0 | 1.14.-.-, 1.14.13.- | unknown gene | -
rxn16291_r0: cis 9 10 epoxystearate NADPH oxygen oxidoreductase 18 hydroxylating r0 | NADPH + O2 + H+ + 8-(3-octyloxiran-2-yl)octanoate => H2O + NADP + 18,9(10)-HEpSTA(1-) | endoplasmic_Reticulum_0 | 1.14.-.-, 1.14.13.- | unknown gene | -
rxn16300_c0: 9,10-dihydroxystearate,NADPH:oxygen oxidoreductase (18-hydroxylating) | NADPH + O2 + H+ + 9,10-Dihydroxystearic acid => H2O + NADP + 9,10,18-Trihydroxystearate | cytosol_0 | 1.14.-.-, 1.14.13.- | unknown gene | -
rxn16300_r0: 9,10-dihydroxystearate,NADPH:oxygen oxidoreductase (18-hydroxylating) | NADPH + O2 + H+ + 9,10-Dihydroxystearic acid => H2O + NADP + 9,10,18-Trihydroxystearate | endoplasmic_Reticulum_0 | 1.14.-.-, 1.14.13.- | unknown gene | -